One subsystem of SRR9206082.asm1 (Gibbons-Lab/2021_microbiome_course_data), a genome-scale metabolic model of an organism or community that the file does not name: 4 reactions and 2 genes.
The model file names no subsystems; reactions are grouped by the subsystem or pathway that their identifiers have in BiGG, VMH, KEGG or MetaCyc, so a group may be only a fragment of its pathway.

1. GDP mannose 6 dehydrogenase
   GDP-D-mannose + H2O + 2 NAD+ -> GDP D mannuronate + 3 H+ + 2 NADH  (cytosol)
   Genes: k141_404_248

2. Prealginate biosynthesis from KT2440
   5 GDP D mannuronate [cytosol] + H2O [cytosol] -> 5 GDP [cytosol] + 5 H+ [periplasm] + Prealginate KT2440 beta 1 4 linked copolymers of beta D mannuronic acid 5 units [periplasm]

3. O Acetylation of Alginate  5 units   acetyl coa dependent
   5 Acetyl-CoA [cytosol] + Prealginate KT2440 beta 1 4 linked copolymers of beta D mannuronic acid 5 units [periplasm] -> Alginate 5 units of D mannuronate completelly acetylated [periplasm] + 5 CoA [cytosol]
   Genes: k141_1038_7

4. Alginate secretion  AlgE dependent
   Alginate 5 units of D mannuronate completelly acetylated [periplasm] -> Alginate 5 units of D mannuronate completelly acetylated [extracellular space]

Subsystem: Alginate biosynthesis